Pathway: Degradation of aromatic compounds - Centruroides vittatus (striped bark scorpion)
KEGG pathway cvs01220
Organism: Centruroides vittatus (striped bark scorpion) (Eukaryotes > Animals > other Arthropods > Chelicerates)
Genes are placed on KEGG's reference pathway by orthology. The organism may not use every step.
Only part of this genome's gene assignments is listed here.
Class: Pathway map

[Reactions]
* epsilon-Caprolactone => 6-Hydroxyhexanoic acid. epsilon-Caprolactone + H2O <=> 6-Hydroxyhexanoic acid (R03751, EC 3.1.1.17). Catalysed by gluconolactonase: 136987546.
* 6-Hydroxyhexanoic acid => Adipate semialdehyde. 6-Hydroxyhexanoic acid + NADP+ <=> Adipate semialdehyde + NADPH + H+ (R05231, EC 1.1.1.2). Catalysed by alcohol dehydrogenase (NADP+): 136984837.
* 1-Hydroxymethylnaphthalene => 1-Naphthaldehyde. 1-Hydroxymethylnaphthalene + NAD+ <=> 1-Naphthaldehyde + NADH + H+ (R06917, EC 1.1.1.1). Catalysed by S-(hydroxymethyl)glutathione dehydrogenase / alcohol dehydrogenase: 136972139.
* (2-Naphthyl)methanol => 2-Naphthaldehyde. (2-Naphthyl)methanol + NAD+ <=> 2-Naphthaldehyde + NADH + H+ (R06927, EC 1.1.1.1). Catalysed by S-(hydroxymethyl)glutathione dehydrogenase / alcohol dehydrogenase: 136972139.
